# Metabolic pathways - Virgibacillus halodenitrificans (part 1 of 7)
KEGG pathway vhl01100
Organism: Virgibacillus halodenitrificans (Prokaryotes > Bacteria > Bacilli > Virgibacillus)
Genes are placed on KEGG's reference pathway by orthology. The organism may not use every step.
Class: Pathway map

Fatty acid biosynthesis, elongation (module M00083, complete in this genome)
Step 1: Acetyl-[acyl-carrier protein] + Malonyl-[acyl-carrier protein] <=> Acetoacetyl-[acp]. Acetyl-[acyl-carrier protein] + Malonyl-[acyl-carrier protein] <=> Acetoacetyl-[acp] + CO2 + Acyl-carrier protein (R04355, EC 2.3.1.179). Catalysed by 3-oxoacyl-[acyl-carrier-protein] synthase II: BME96_04685.
Step 2: Acetoacetyl-[acp] <=> (3R)-3-Hydroxybutanoyl-[acyl-carrier protein]. (3R)-3-Hydroxybutanoyl-[acyl-carrier protein] + NADP+ <=> Acetoacetyl-[acp] + NADPH + H+ (R04533, EC 1.1.1.100). Catalysed by 3-oxoacyl-[acyl-carrier protein] reductase: BME96_10425, BME96_10925, BME96_14975, BME96_18400.
Step 3: (3R)-3-Hydroxybutanoyl-[acyl-carrier protein] <=> But-2-enoyl-[acyl-carrier protein]. (3R)-3-Hydroxybutanoyl-[acyl-carrier protein] <=> But-2-enoyl-[acyl-carrier protein] + H2O (R04428, EC 4.2.1.59). Catalysed by 3-hydroxyacyl-[acyl-carrier-protein] dehydratase: BME96_16660.
Step 4: But-2-enoyl-[acyl-carrier protein] <=> Butyryl-[acp]. Butyryl-[acp] + NAD+ <=> But-2-enoyl-[acyl-carrier protein] + NADH + H+ (R04429, EC 1.3.1.9). Catalysed by enoyl-[acyl-carrier protein] reductase I: BME96_01145. Alternatively: Butyryl-[acp] + NADP+ <=> But-2-enoyl-[acyl-carrier protein] + NADPH + H+ (R04430, EC 1.3.1.10). Catalysed by enoyl-[acyl-carrier protein] reductase I: BME96_01145.
Step 5: Butyryl-[acp] + Malonyl-[acyl-carrier protein] <=> 3-Oxohexanoyl-[acp]. Butyryl-[acp] + Malonyl-[acyl-carrier protein] <=> 3-Oxohexanoyl-[acp] + CO2 + Acyl-carrier protein (R04952, EC 2.3.1.179). Catalysed by 3-oxoacyl-[acyl-carrier-protein] synthase II: BME96_04685.
Step 6: 3-Oxohexanoyl-[acp] <=> (3R)-3-Hydroxyhexanoyl-[acyl-carrier protein]. (3R)-3-Hydroxyhexanoyl-[acyl-carrier protein] + NADP+ <=> 3-Oxohexanoyl-[acp] + NADPH + H+ (R04953, EC 1.1.1.100). Catalysed by 3-oxoacyl-[acyl-carrier protein] reductase: BME96_10425, BME96_10925, BME96_14975, BME96_18400.
Step 7: (3R)-3-Hydroxyhexanoyl-[acyl-carrier protein] <=> trans-Hex-2-enoyl-[acp]. (3R)-3-Hydroxyhexanoyl-[acyl-carrier protein] <=> trans-Hex-2-enoyl-[acp] + H2O (R04954, EC 4.2.1.59). Catalysed by 3-hydroxyacyl-[acyl-carrier-protein] dehydratase: BME96_16660.
Step 8: trans-Hex-2-enoyl-[acp] <=> Hexanoyl-[acp]. Hexanoyl-[acp] + NAD+ <=> trans-Hex-2-enoyl-[acp] + NADH + H+ (R04955, EC 1.3.1.9). Catalysed by enoyl-[acyl-carrier protein] reductase I: BME96_01145. Alternatively: Hexanoyl-[acp] + NADP+ <=> trans-Hex-2-enoyl-[acp] + NADPH + H+ (R04956, EC 1.3.1.10). Catalysed by enoyl-[acyl-carrier protein] reductase I: BME96_01145.
Step 9: Hexanoyl-[acp] + Malonyl-[acyl-carrier protein] <=> 3-Oxooctanoyl-[acp]. Hexanoyl-[acp] + Malonyl-[acyl-carrier protein] <=> 3-Oxooctanoyl-[acp] + CO2 + Acyl-carrier protein (R04957, EC 2.3.1.179). Catalysed by 3-oxoacyl-[acyl-carrier-protein] synthase II: BME96_04685.
Step 10: 3-Oxooctanoyl-[acp] <=> (3R)-3-Hydroxyoctanoyl-[acyl-carrier protein]. (3R)-3-Hydroxyoctanoyl-[acyl-carrier protein] + NADP+ <=> 3-Oxooctanoyl-[acp] + NADPH + H+ (R04536, EC 1.1.1.100). Catalysed by 3-oxoacyl-[acyl-carrier protein] reductase: BME96_10425, BME96_10925, BME96_14975, BME96_18400.
Step 11: (3R)-3-Hydroxyoctanoyl-[acyl-carrier protein] <=> trans-Oct-2-enoyl-[acp]. (3R)-3-Hydroxyoctanoyl-[acyl-carrier protein] <=> trans-Oct-2-enoyl-[acp] + H2O (R04537, EC 4.2.1.59). Catalysed by 3-hydroxyacyl-[acyl-carrier-protein] dehydratase: BME96_16660.
Step 12: trans-Oct-2-enoyl-[acp] <=> Octanoyl-[acp]. Octanoyl-[acp] + NAD+ <=> trans-Oct-2-enoyl-[acp] + NADH + H+ (R04958, EC 1.3.1.9). Catalysed by enoyl-[acyl-carrier protein] reductase I: BME96_01145. Alternatively: Octanoyl-[acp] + NADP+ <=> trans-Oct-2-enoyl-[acp] + NADPH + H+ (R04959, EC 1.3.1.10). Catalysed by enoyl-[acyl-carrier protein] reductase I: BME96_01145.
Step 13: Octanoyl-[acp] + Malonyl-[acyl-carrier protein] <=> 3-Oxodecanoyl-[acp]. Octanoyl-[acp] + Malonyl-[acyl-carrier protein] <=> 3-Oxodecanoyl-[acp] + CO2 + Acyl-carrier protein (R04960, EC 2.3.1.179). Catalysed by 3-oxoacyl-[acyl-carrier-protein] synthase II: BME96_04685.
Step 14: 3-Oxodecanoyl-[acp] <=> (3R)-3-Hydroxydecanoyl-[acyl-carrier protein]. (3R)-3-Hydroxydecanoyl-[acyl-carrier protein] + NADP+ <=> 3-Oxodecanoyl-[acp] + NADPH (R04534, EC 1.1.1.100). Catalysed by 3-oxoacyl-[acyl-carrier protein] reductase: BME96_10425, BME96_10925, BME96_14975, BME96_18400.
Step 15: (3R)-3-Hydroxydecanoyl-[acyl-carrier protein] <=> trans-Dec-2-enoyl-[acp]. (3R)-3-Hydroxydecanoyl-[acyl-carrier protein] <=> trans-Dec-2-enoyl-[acp] + H2O (R04535, EC 4.2.1.59). Catalysed by 3-hydroxyacyl-[acyl-carrier-protein] dehydratase: BME96_16660.
Step 16: trans-Dec-2-enoyl-[acp] <=> Decanoyl-[acp]. Decanoyl-[acp] + NAD+ <=> trans-Dec-2-enoyl-[acp] + NADH + H+ (R04961, EC 1.3.1.9). Catalysed by enoyl-[acyl-carrier protein] reductase I: BME96_01145. Alternatively: Decanoyl-[acp] + NADP+ <=> trans-Dec-2-enoyl-[acp] + NADPH + H+ (R04962, EC 1.3.1.10). Catalysed by enoyl-[acyl-carrier protein] reductase I: BME96_01145.
Step 17: Decanoyl-[acp] + Malonyl-[acyl-carrier protein] <=> 3-Oxododecanoyl-[acp]. Decanoyl-[acp] + Malonyl-[acyl-carrier protein] <=> 3-Oxododecanoyl-[acp] + CO2 + Acyl-carrier protein (R04963, EC 2.3.1.179). Catalysed by 3-oxoacyl-[acyl-carrier-protein] synthase II: BME96_04685.
Step 18: 3-Oxododecanoyl-[acp] <=> (3R)-3-Hydroxydodecanoyl-[acyl-carrier protein]. (3R)-3-Hydroxydodecanoyl-[acyl-carrier protein] + NADP+ <=> 3-Oxododecanoyl-[acp] + NADPH + H+ (R04964, EC 1.1.1.100). Catalysed by 3-oxoacyl-[acyl-carrier protein] reductase: BME96_10425, BME96_10925, BME96_14975, BME96_18400.
Step 19: (3R)-3-Hydroxydodecanoyl-[acyl-carrier protein] <=> trans-Dodec-2-enoyl-[acp]. (3R)-3-Hydroxydodecanoyl-[acyl-carrier protein] <=> trans-Dodec-2-enoyl-[acp] + H2O (R04965, EC 4.2.1.59). Catalysed by 3-hydroxyacyl-[acyl-carrier-protein] dehydratase: BME96_16660.
Step 20: trans-Dodec-2-enoyl-[acp] <=> Dodecanoyl-[acyl-carrier protein]. Dodecanoyl-[acyl-carrier protein] + NAD+ <=> trans-Dodec-2-enoyl-[acp] + NADH + H+ (R04724, EC 1.3.1.9). Catalysed by enoyl-[acyl-carrier protein] reductase I: BME96_01145. Alternatively: Dodecanoyl-[acyl-carrier protein] + NADP+ <=> trans-Dodec-2-enoyl-[acp] + NADPH + H+ (R04725, EC 1.3.1.10). Catalysed by enoyl-[acyl-carrier protein] reductase I: BME96_01145.
Step 21: Dodecanoyl-[acyl-carrier protein] + Malonyl-[acyl-carrier protein] <=> 3-Oxotetradecanoyl-[acp]. Dodecanoyl-[acyl-carrier protein] + Malonyl-[acyl-carrier protein] <=> 3-Oxotetradecanoyl-[acp] + CO2 + Acyl-carrier protein (R04726, EC 2.3.1.179). Catalysed by 3-oxoacyl-[acyl-carrier-protein] synthase II: BME96_04685.
Step 22: 3-Oxotetradecanoyl-[acp] <=> (3R)-3-Hydroxytetradecanoyl-[acyl-carrier protein]. (3R)-3-Hydroxytetradecanoyl-[acyl-carrier protein] + NADP+ <=> 3-Oxotetradecanoyl-[acp] + NADPH + H+ (R04566, EC 1.1.1.100). Catalysed by 3-oxoacyl-[acyl-carrier protein] reductase: BME96_10425, BME96_10925, BME96_14975, BME96_18400.
Step 23: (3R)-3-Hydroxytetradecanoyl-[acyl-carrier protein] <=> trans-Tetradec-2-enoyl-[acp]. (3R)-3-Hydroxytetradecanoyl-[acyl-carrier protein] <=> trans-Tetradec-2-enoyl-[acp] + H2O (R04568, EC 4.2.1.59). Catalysed by 3-hydroxyacyl-[acyl-carrier-protein] dehydratase: BME96_16660.
Step 24: trans-Tetradec-2-enoyl-[acp] <=> Tetradecanoyl-[acp]. Tetradecanoyl-[acp] + NAD+ <=> trans-Tetradec-2-enoyl-[acp] + NADH + H+ (R04966, EC 1.3.1.9). Catalysed by enoyl-[acyl-carrier protein] reductase I: BME96_01145. Alternatively: Tetradecanoyl-[acp] + NADP+ <=> trans-Tetradec-2-enoyl-[acp] + NADPH + H+ (R04967, EC 1.3.1.10). Catalysed by enoyl-[acyl-carrier protein] reductase I: BME96_01145.
Step 25: Tetradecanoyl-[acp] + Malonyl-[acyl-carrier protein] <=> 3-Oxohexadecanoyl-[acp]. Tetradecanoyl-[acp] + Malonyl-[acyl-carrier protein] <=> 3-Oxohexadecanoyl-[acp] + CO2 + Acyl-carrier protein (R04968, EC 2.3.1.179). Catalysed by 3-oxoacyl-[acyl-carrier-protein] synthase II: BME96_04685.
Step 26: 3-Oxohexadecanoyl-[acp] <=> (3R)-3-Hydroxypalmitoyl-[acyl-carrier protein]. (3R)-3-Hydroxypalmitoyl-[acyl-carrier protein] + NADP+ <=> 3-Oxohexadecanoyl-[acp] + NADPH + H+ (R04543, EC 1.1.1.100). Catalysed by 3-oxoacyl-[acyl-carrier protein] reductase: BME96_10425, BME96_10925, BME96_14975, BME96_18400.
Step 27: (3R)-3-Hydroxypalmitoyl-[acyl-carrier protein] <=> trans-Hexadec-2-enoyl-[acp]. (3R)-3-Hydroxypalmitoyl-[acyl-carrier protein] <=> trans-Hexadec-2-enoyl-[acp] + H2O (R04544, EC 4.2.1.59). Catalysed by 3-hydroxyacyl-[acyl-carrier-protein] dehydratase: BME96_16660.
Step 28: trans-Hexadec-2-enoyl-[acp] <=> Hexadecanoyl-[acp]. Hexadecanoyl-[acp] + NAD+ <=> trans-Hexadec-2-enoyl-[acp] + NADH + H+ (R04969, EC 1.3.1.9). Catalysed by enoyl-[acyl-carrier protein] reductase I: BME96_01145. Alternatively: Hexadecanoyl-[acp] + NADP+ <=> trans-Hexadec-2-enoyl-[acp] + NADPH + H+ (R04970, EC 1.3.1.10). Catalysed by enoyl-[acyl-carrier protein] reductase I: BME96_01145.

Citrate cycle (TCA cycle, Krebs cycle) (module M00009, complete in this genome)
Step 1: Acetyl-CoA + Oxaloacetate <=> Citrate. Citrate + CoA <=> Acetyl-CoA + H2O + Oxaloacetate (R00351, EC 2.3.3.5). Catalysed by 2-methylcitrate synthase: BME96_07615.
Step 2: Citrate <=> Isocitrate. Citrate <=> cis-Aconitate + H2O (R01325, EC 4.2.1.3). Catalysed by aconitate hydratase A / 2-methylisocitrate dehydratase: BME96_10240, BME96_11765. Then: Isocitrate <=> cis-Aconitate + H2O (R01900, EC 4.2.1.3). Catalysed by aconitate hydratase A / 2-methylisocitrate dehydratase: BME96_10240, BME96_11765. Alternatively: Citrate <=> Isocitrate (R01324, EC 4.2.1.3). Catalysed by aconitate hydratase A / 2-methylisocitrate dehydratase: BME96_10240, BME96_11765.
Step 3: Isocitrate <=> 2-Oxoglutarate. Isocitrate + NADP+ <=> Oxalosuccinate + NADPH + H+ (R01899, EC 1.1.1.42). Catalysed by isocitrate dehydrogenase: BME96_07620. Then: Oxalosuccinate <=> 2-Oxoglutarate + CO2 (R00268, EC 1.1.1.42). Catalysed by isocitrate dehydrogenase: BME96_07620. Alternatively: Isocitrate + NADP+ <=> 2-Oxoglutarate + CO2 + NADPH + H+ (R00267, EC 1.1.1.42). Catalysed by isocitrate dehydrogenase: BME96_07620.
Step 4: 2-Oxoglutarate + Enzyme N6-(lipoyl)lysine => [Dihydrolipoyllysine-residue succinyltransferase] S-succinyldihydrolipoyllysine. 2-Oxoglutarate + Thiamin diphosphate <=> 3-Carboxy-1-hydroxypropyl-ThPP + CO2 (R00621, EC 1.2.4.2). Catalysed by 2-oxoglutarate dehydrogenase E1 component: BME96_04025. Then: 3-Carboxy-1-hydroxypropyl-ThPP + Enzyme N6-(lipoyl)lysine <=> [Dihydrolipoyllysine-residue succinyltransferase] S-succinyldihydrolipoyllysine + Thiamin diphosphate (R03316, EC 1.2.4.2). Catalysed by 2-oxoglutarate dehydrogenase E1 component: BME96_04025. Alternatively: 2-Oxoglutarate + Enzyme N6-(lipoyl)lysine <=> [Dihydrolipoyllysine-residue succinyltransferase] S-succinyldihydrolipoyllysine + CO2 (R01700, EC 1.2.4.2). Catalysed by 2-oxoglutarate dehydrogenase E1 component: BME96_04025.
Step 5: [Dihydrolipoyllysine-residue succinyltransferase] S-succinyldihydrolipoyllysine => Succinyl-CoA + Enzyme N6-(dihydrolipoyl)lysine. Succinyl-CoA + Enzyme N6-(dihydrolipoyl)lysine <=> CoA + [Dihydrolipoyllysine-residue succinyltransferase] S-succinyldihydrolipoyllysine (R02570, EC 2.3.1.61). Catalysed by 2-oxoglutarate dehydrogenase E2 component (dihydrolipoamide succinyltransferase): BME96_04030.
Step 6: Enzyme N6-(dihydrolipoyl)lysine <=> Enzyme N6-(lipoyl)lysine. Enzyme N6-(dihydrolipoyl)lysine + NAD+ <=> Enzyme N6-(lipoyl)lysine + NADH + H+ (R07618, EC 1.8.1.4). Catalysed by dihydrolipoyl dehydrogenase: BME96_09305, BME96_11465.
Step 7: Succinyl-CoA <=> Succinate. ATP + Succinate + CoA <=> ADP + Orthophosphate + Succinyl-CoA (R00405, EC 6.2.1.5). Catalysed by succinyl-CoA synthetase alpha subunit: BME96_10825; succinyl-CoA synthetase beta subunit: BME96_10830. Alternatively: Succinyl-CoA + Acetate <=> Acetyl-CoA + Succinate (R10343, EC 2.8.3.18). Catalysed by succinyl-CoA:acetate CoA-transferase: BME96_17645.
Step 8: Succinate <=> Fumarate. Quinone + Succinate <=> Hydroquinone + Fumarate (R02164, EC 1.3.5.1). Catalysed by succinate dehydrogenase flavoprotein subunit: BME96_07860; succinate dehydrogenase iron-sulfur subunit: BME96_07865; succinate dehydrogenase cytochrome b subunit: BME96_07855.
Step 9: Fumarate <=> (S)-Malate. (S)-Malate <=> Fumarate + H2O (R01082, EC 4.2.1.2). Catalysed by fumarate hydratase, class II: BME96_04205.
Step 10: (S)-Malate <=> Oxaloacetate. (S)-Malate + NAD+ <=> Oxaloacetate + NADH + H+ (R00342, EC 1.1.1.37). Catalysed by malate dehydrogenase: BME96_07625. Alternatively: (S)-Malate + Quinone <=> Oxaloacetate + Hydroquinone (R00361, EC 1.1.5.4). Catalysed by malate dehydrogenase (quinone): BME96_05115.

Tetrahydrofolate biosynthesis, GTP => THF (module M00126, complete in this genome)
Step 1: GTP <=> Formamidopyrimidine nucleoside triphosphate. GTP + H2O <=> Formamidopyrimidine nucleoside triphosphate (R00428, EC 3.5.4.16). Catalysed by GTP cyclohydrolase IB: BME96_10210.
Step 2: Formamidopyrimidine nucleoside triphosphate <=> 2,5-Diaminopyrimidine nucleoside triphosphate. Formamidopyrimidine nucleoside triphosphate + H2O <=> 2,5-Diaminopyrimidine nucleoside triphosphate + Formate (R05046, EC 3.5.4.16). Catalysed by GTP cyclohydrolase IB: BME96_10210.
Step 3: 2,5-Diaminopyrimidine nucleoside triphosphate <=> 2,5-Diamino-6-(5'-triphosphoryl-3',4'-trihydroxy-2'-oxopentyl)-amino-4-oxopyrimidine (R05048, EC 3.5.4.16). Catalysed by GTP cyclohydrolase IB: BME96_10210.
Step 4: 2,5-Diamino-6-(5'-triphosphoryl-3',4'-trihydroxy-2'-oxopentyl)-amino-4-oxopyrimidine <=> 7,8-Dihydroneopterin 3'-triphosphate. 7,8-Dihydroneopterin 3'-triphosphate + H2O <=> 2,5-Diamino-6-(5'-triphosphoryl-3',4'-trihydroxy-2'-oxopentyl)-amino-4-oxopyrimidine (R04639, EC 3.5.4.16). Catalysed by GTP cyclohydrolase IB: BME96_10210.
Step 5: 7,8-Dihydroneopterin 3'-triphosphate <=> Dihydroneopterin phosphate. Reaction R04638. No gene is listed for this step.
Step 6: Dihydroneopterin phosphate <=> 7,8-Dihydroneopterin. Reaction R04621. No gene is listed for this step.
- Alternative to steps 5-6: 7,8-Dihydroneopterin 3'-triphosphate <=> 7,8-Dihydroneopterin. 7,8-Dihydroneopterin 3'-triphosphate + 3 H2O <=> 7,8-Dihydroneopterin + 3 Orthophosphate (R04620, EC 3.1.3.1). Catalysed by alkaline phosphatase: BME96_02990.
Step 7: 7,8-Dihydroneopterin <=> 6-(Hydroxymethyl)-7,8-dihydropterin. 7,8-Dihydroneopterin <=> Glycolaldehyde + 6-(Hydroxymethyl)-7,8-dihydropterin (R03504, EC 4.1.2.25). Catalysed by 7,8-dihydroneopterin aldolase/epimerase/oxygenase: BME96_00480.
Step 8: 6-(Hydroxymethyl)-7,8-dihydropterin <=> 6-Hydroxymethyl-7,8-dihydropterin diphosphate. ATP + 6-(Hydroxymethyl)-7,8-dihydropterin <=> AMP + 6-Hydroxymethyl-7,8-dihydropterin diphosphate (R03503, EC 2.7.6.3). Catalysed by 2-amino-4-hydroxy-6-hydroxymethyldihydropteridine diphosphokinase: BME96_00485.
Step 9: From the product of step 7: 6-(Hydroxymethyl)-7,8-dihydropterin <=> Dihydropteroate. 6-(Hydroxymethyl)-7,8-dihydropterin + 4-Aminobenzoate <=> Dihydropteroate + H2O (R03066, EC 2.5.1.15). Catalysed by dihydropteroate synthase: BME96_00475.
Step 10: From the product of step 8: 6-Hydroxymethyl-7,8-dihydropterin diphosphate <=> Dihydropteroate. 6-Hydroxymethyl-7,8-dihydropterin diphosphate + 4-Aminobenzoate <=> Diphosphate + Dihydropteroate (R03067, EC 2.5.1.15). Catalysed by dihydropteroate synthase: BME96_00475.
Step 11: Dihydropteroate <=> Dihydrofolate. ATP + Dihydropteroate + L-Glutamate <=> ADP + Orthophosphate + Dihydrofolate (R02237, EC 6.3.2.12, 6.3.2.17). Catalysed by dihydrofolate synthase / folylpolyglutamate synthase: BME96_08030.
Step 12: Dihydrofolate <=> Tetrahydrofolate. Tetrahydrofolate + NAD+ <=> Dihydrofolate + NADH + H+ (R00936, EC 1.5.1.3). Catalysed by dihydrofolate reductase: BME96_10010. Alternatively: Tetrahydrofolate + NADP+ <=> Dihydrofolate + NADPH + H+ (R00939, EC 1.5.1.3). Catalysed by dihydrofolate reductase: BME96_10010.

Pentose phosphate pathway (Pentose phosphate cycle) (module M00004, complete in this genome)
Step 1: beta-D-Glucose 6-phosphate <=> D-Glucono-1,5-lactone 6-phosphate. beta-D-Glucose 6-phosphate + NADP+ <=> D-Glucono-1,5-lactone 6-phosphate + NADPH + H+ (R02736, EC 1.1.1.363, 1.1.1.49). Catalysed by glucose-6-phosphate 1-dehydrogenase: BME96_16625. Alternatively: beta-D-Glucose 6-phosphate + NAD+ <=> D-Glucono-1,5-lactone 6-phosphate + NADH + H+ (R10907, EC 1.1.1.363). Catalysed by glucose-6-phosphate 1-dehydrogenase: BME96_16625.
Step 2: D-Glucono-1,5-lactone 6-phosphate <=> 6-Phospho-D-gluconate. D-Glucono-1,5-lactone 6-phosphate + H2O <=> 6-Phospho-D-gluconate (R02035, EC 3.1.1.31). Catalysed by 6-phosphogluconolactonase: BME96_14350.
Step 3: 6-Phospho-D-gluconate <=> D-Ribulose 5-phosphate. 6-Phospho-D-gluconate + NADP+ <=> D-Ribulose 5-phosphate + CO2 + NADPH + H+ (R01528, EC 1.1.1.44). Catalysed by 6-phosphogluconate dehydrogenase: BME96_16520, BME96_17360. Alternatively: 6-Phospho-D-gluconate + NAD+ <=> D-Ribulose 5-phosphate + CO2 + NADH + H+ (R10221, EC 1.1.1.343). Catalysed by 6-phosphogluconate dehydrogenase: BME96_16520, BME96_17360.
Step 4: D-Ribulose 5-phosphate <=> D-Xylulose 5-phosphate (R01529, EC 5.1.3.1). Catalysed by ribulose-phosphate 3-epimerase: BME96_10990.
Step 5: From the product of step 3: D-Ribulose 5-phosphate <=> D-Ribose 5-phosphate. D-Ribose 5-phosphate <=> D-Ribulose 5-phosphate (R01056, EC 5.3.1.6). Catalysed by ribose 5-phosphate isomerase A: BME96_13930; ribose 5-phosphate isomerase B: BME96_16840.
Step 6: D-Ribose 5-phosphate + D-Xylulose 5-phosphate <=> Sedoheptulose 7-phosphate + D-Glyceraldehyde 3-phosphate. Sedoheptulose 7-phosphate + D-Glyceraldehyde 3-phosphate <=> D-Ribose 5-phosphate + D-Xylulose 5-phosphate (R01641, EC 2.2.1.1). Catalysed by transketolase: BME96_10285.
Step 7: Sedoheptulose 7-phosphate + D-Glyceraldehyde 3-phosphate <=> D-Erythrose 4-phosphate + D-Fructose 6-phosphate (R08575, EC 2.2.1.2). Catalysed by transaldolase: BME96_16915.
Step 8: D-Erythrose 4-phosphate + D-Xylulose 5-phosphate <=> D-Fructose 6-phosphate + D-Glyceraldehyde 3-phosphate. D-Fructose 6-phosphate + D-Glyceraldehyde 3-phosphate <=> D-Erythrose 4-phosphate + D-Xylulose 5-phosphate (R01067, EC 2.2.1.1). Catalysed by transketolase: BME96_10285.
Step 9: D-Fructose 6-phosphate <=> alpha-D-Glucose 6-phosphate. alpha-D-Glucose 6-phosphate <=> D-Fructose 6-phosphate (R13199, EC 5.3.1.9). Catalysed by glucose-6-phosphate isomerase: BME96_12220.
Step 10: alpha-D-Glucose 6-phosphate <=> beta-D-Glucose 6-phosphate (R02739, EC 5.3.1.9). Catalysed by glucose-6-phosphate isomerase: BME96_12220.

Valine/isoleucine biosynthesis, pyruvate => valine / 2-oxobutanoate => isoleucine (module M00019, complete in this genome)
Step 1: Pyruvate <=> (S)-2-Acetolactate. (S)-2-Acetolactate + CO2 <=> 2 Pyruvate (R00226, EC 2.2.1.6). Catalysed by acetolactate synthase I/II/III large subunit: BME96_03045, BME96_14055; acetolactate synthase I/III small subunit: BME96_14050.
Step 2: (S)-2-Acetolactate <=> 3-Hydroxy-3-methyl-2-oxobutanoic acid (R05071, EC 1.1.1.86). Catalysed by ketol-acid reductoisomerase: BME96_14045.
Step 3: 3-Hydroxy-3-methyl-2-oxobutanoic acid => (R)-2,3-Dihydroxy-3-methylbutanoate. (R)-2,3-Dihydroxy-3-methylbutanoate + NADP+ <=> 3-Hydroxy-3-methyl-2-oxobutanoic acid + NADPH + H+ (R04440, EC 1.1.1.86). Catalysed by ketol-acid reductoisomerase: BME96_14045.
- Alternative to steps 2-3: (S)-2-Acetolactate => (R)-2,3-Dihydroxy-3-methylbutanoate. (R)-2,3-Dihydroxy-3-methylbutanoate + NADP+ <=> (S)-2-Acetolactate + NADPH + H+ (R04439, EC 1.1.1.86). Catalysed by ketol-acid reductoisomerase: BME96_14045.
Step 4: (R)-2,3-Dihydroxy-3-methylbutanoate <=> 3-Methyl-2-oxobutanoic acid. (R)-2,3-Dihydroxy-3-methylbutanoate <=> 3-Methyl-2-oxobutanoic acid + H2O (R04441, EC 4.2.1.9). Catalysed by dihydroxy-acid dehydratase: BME96_14060.
Step 5: 3-Methyl-2-oxobutanoic acid <=> L-Valine. L-Valine + 2-Oxoglutarate <=> 3-Methyl-2-oxobutanoic acid + L-Glutamate (R01214, EC 2.6.1.42). Catalysed by branched-chain amino acid aminotransferase: BME96_03785.
Step 6: New starting compound: 2-Oxobutanoate <=> (S)-2-Aceto-2-hydroxybutanoate. Pyruvate + 2-Oxobutanoate <=> (S)-2-Aceto-2-hydroxybutanoate + CO2 (R08648, EC 2.2.1.6). Catalysed by acetolactate synthase I/II/III large subunit: BME96_03045, BME96_14055; acetolactate synthase I/III small subunit: BME96_14050.
Step 7: (S)-2-Aceto-2-hydroxybutanoate <=> (R)-3-Hydroxy-3-methyl-2-oxopentanoate (R05069, EC 1.1.1.86). Catalysed by ketol-acid reductoisomerase: BME96_14045.
Step 8: (R)-3-Hydroxy-3-methyl-2-oxopentanoate => (R)-2,3-Dihydroxy-3-methylpentanoate. (R)-2,3-Dihydroxy-3-methylpentanoate + NADP+ <=> (R)-3-Hydroxy-3-methyl-2-oxopentanoate + NADPH + H+ (R05068, EC 1.1.1.86). Catalysed by ketol-acid reductoisomerase: BME96_14045.
Step 9: (R)-2,3-Dihydroxy-3-methylpentanoate <=> (S)-3-Methyl-2-oxopentanoic acid. (R)-2,3-Dihydroxy-3-methylpentanoate <=> (S)-3-Methyl-2-oxopentanoic acid + H2O (R05070, EC 4.2.1.9). Catalysed by dihydroxy-acid dehydratase: BME96_14060.
Step 10: (S)-3-Methyl-2-oxopentanoic acid <=> L-Isoleucine. L-Isoleucine + 2-Oxoglutarate <=> (S)-3-Methyl-2-oxopentanoic acid + L-Glutamate (R02199, EC 2.6.1.42). Catalysed by branched-chain amino acid aminotransferase: BME96_03785.

De novo purine biosynthesis, PRPP + glutamine => IMP (module M00048, complete in this genome)
Step 1: 5-Phospho-alpha-D-ribose 1-diphosphate + L-Glutamine <=> 5-Phosphoribosylamine. 5-Phosphoribosylamine + Diphosphate + L-Glutamate <=> L-Glutamine + 5-Phospho-alpha-D-ribose 1-diphosphate + H2O (R01072, EC 2.4.2.14). Catalysed by amidophosphoribosyltransferase: BME96_02780.
Step 2: 5-Phosphoribosylamine <=> 5'-Phosphoribosylglycinamide. ATP + 5-Phosphoribosylamine + Glycine <=> ADP + Orthophosphate + 5'-Phosphoribosylglycinamide (R04144, EC 6.3.4.13). Catalysed by phosphoribosylamine---glycine ligase: BME96_02800.
Step 3: 5'-Phosphoribosylglycinamide <=> 5'-Phosphoribosyl-N-formylglycinamide. 10-Formyltetrahydrofolate + 5'-Phosphoribosylglycinamide <=> Tetrahydrofolate + 5'-Phosphoribosyl-N-formylglycinamide (R04325, EC 2.1.2.2). Catalysed by phosphoribosylglycinamide formyltransferase 1: BME96_02790.
Step 4: 5'-Phosphoribosyl-N-formylglycinamide <=> 2-(Formamido)-N1-(5'-phosphoribosyl)acetamidine. ATP + 5'-Phosphoribosyl-N-formylglycinamide + L-Glutamine + H2O <=> ADP + Orthophosphate + 2-(Formamido)-N1-(5'-phosphoribosyl)acetamidine + L-Glutamate (R04463, EC 6.3.5.3). Catalysed by phosphoribosylformylglycinamidine synthase subunit PurS: BME96_02765; phosphoribosylformylglycinamidine synthase subunit PurQ / glutaminase: BME96_02770; phosphoribosylformylglycinamidine synthase subunit PurL: BME96_02775.
Step 5: 2-(Formamido)-N1-(5'-phosphoribosyl)acetamidine <=> Aminoimidazole ribotide. ATP + 2-(Formamido)-N1-(5'-phosphoribosyl)acetamidine <=> ADP + Orthophosphate + Aminoimidazole ribotide (R04208, EC 6.3.3.1). Catalysed by phosphoribosylformylglycinamidine cyclo-ligase: BME96_02785.
Step 6: Aminoimidazole ribotide <=> 5-Carboxyamino-1-(5-phospho-D-ribosyl)imidazole. ATP + Aminoimidazole ribotide + HCO3- <=> ADP + Orthophosphate + 5-Carboxyamino-1-(5-phospho-D-ribosyl)imidazole (R07404, EC 6.3.4.18). Catalysed by 5-(carboxyamino)imidazole ribonucleotide synthase: BME96_02750.
Step 7: 5-Carboxyamino-1-(5-phospho-D-ribosyl)imidazole <=> 1-(5-Phospho-D-ribosyl)-5-amino-4-imidazolecarboxylate (R07405, EC 5.4.99.18). Catalysed by 5-(carboxyamino)imidazole ribonucleotide mutase: BME96_02745.
Step 8: 1-(5-Phospho-D-ribosyl)-5-amino-4-imidazolecarboxylate <=> 1-(5'-Phosphoribosyl)-5-amino-4-(N-succinocarboxamide)-imidazole. ATP + 1-(5-Phospho-D-ribosyl)-5-amino-4-imidazolecarboxylate + L-Aspartate <=> ADP + Orthophosphate + 1-(5'-Phosphoribosyl)-5-amino-4-(N-succinocarboxamide)-imidazole (R04591, EC 6.3.2.6). Catalysed by phosphoribosylaminoimidazole-succinocarboxamide synthase: BME96_02760, BME96_17875.
Step 9: 1-(5'-Phosphoribosyl)-5-amino-4-(N-succinocarboxamide)-imidazole <=> 1-(5'-Phosphoribosyl)-5-amino-4-imidazolecarboxamide. 1-(5'-Phosphoribosyl)-5-amino-4-(N-succinocarboxamide)-imidazole <=> Fumarate + 1-(5'-Phosphoribosyl)-5-amino-4-imidazolecarboxamide (R04559, EC 4.3.2.2). Catalysed by adenylosuccinate lyase: BME96_02755.
Step 10: 1-(5'-Phosphoribosyl)-5-amino-4-imidazolecarboxamide <=> 1-(5'-Phosphoribosyl)-5-formamido-4-imidazolecarboxamide. 10-Formyltetrahydrofolate + 1-(5'-Phosphoribosyl)-5-amino-4-imidazolecarboxamide <=> Tetrahydrofolate + 1-(5'-Phosphoribosyl)-5-formamido-4-imidazolecarboxamide (R04560, EC 2.1.2.3). Catalysed by phosphoribosylaminoimidazolecarboxamide formyltransferase / IMP cyclohydrolase: BME96_02795.
Step 11: 1-(5'-Phosphoribosyl)-5-formamido-4-imidazolecarboxamide <=> IMP. IMP + H2O <=> 1-(5'-Phosphoribosyl)-5-formamido-4-imidazolecarboxamide (R01127, EC 3.5.4.10). Catalysed by phosphoribosylaminoimidazolecarboxamide formyltransferase / IMP cyclohydrolase: BME96_02795.

Glycolysis (Embden-Meyerhof pathway), glucose => pyruvate (module M00001, complete in this genome)
Step 1: alpha-D-Glucose <=> alpha-D-Glucose 6-phosphate. ATP + alpha-D-Glucose <=> ADP + alpha-D-Glucose 6-phosphate (R01786, EC 2.7.1.2). Catalysed by glucokinase: BME96_08780, BME96_14440, BME96_16260.
Step 2: alpha-D-Glucose 6-phosphate <=> D-Fructose 6-phosphate. Reaction R13199 (BME96_12220), as in step 9 of module M00004.
Step 3: D-Fructose 6-phosphate <=> D-Fructose 1,6-bisphosphate. ATP + D-Fructose 6-phosphate <=> ADP + D-Fructose 1,6-bisphosphate (R00756, EC 2.7.1.11). Catalysed by 6-phosphofructokinase 1: BME96_07595.
Step 4: D-Fructose 1,6-bisphosphate <=> Glycerone phosphate + D-Glyceraldehyde 3-phosphate (R01068, EC 4.1.2.13). Catalysed by fructose-bisphosphate aldolase, class I: BME96_06430; fructose-bisphosphate aldolase, class II: BME96_16920.
Step 5: Glycerone phosphate <=> D-Glyceraldehyde 3-phosphate. D-Glyceraldehyde 3-phosphate <=> Glycerone phosphate (R01015, EC 5.3.1.1). Catalysed by triosephosphate isomerase (TIM): BME96_13165.
Step 6: D-Glyceraldehyde 3-phosphate <=> 3-Phospho-D-glyceroyl phosphate. D-Glyceraldehyde 3-phosphate + Orthophosphate + NAD+ <=> 3-Phospho-D-glyceroyl phosphate + NADH + H+ (R01061, EC 1.2.1.12, 1.2.1.59). Catalysed by glyceraldehyde 3-phosphate dehydrogenase (phosphorylating): BME96_13175; glyceraldehyde-3-phosphate dehydrogenase (NAD(P)+) (phosphorylating): BME96_07660. Alternatively: D-Glyceraldehyde 3-phosphate + Orthophosphate + NADP+ <=> 3-Phospho-D-glyceroyl phosphate + NADPH + H+ (R01063, EC 1.2.1.59). Catalysed by glyceraldehyde-3-phosphate dehydrogenase (NAD(P)+) (phosphorylating): BME96_07660.
Step 7: 3-Phospho-D-glyceroyl phosphate <=> 3-Phospho-D-glycerate. ATP + 3-Phospho-D-glycerate <=> ADP + 3-Phospho-D-glyceroyl phosphate (R01512, EC 2.7.2.3). Catalysed by phosphoglycerate kinase: BME96_13170.
Step 8: 3-Phospho-D-glycerate <=> 2-Phospho-D-glycerate. 2-Phospho-D-glycerate <=> 3-Phospho-D-glycerate (R01518, EC 5.4.2.11, 5.4.2.12). Catalysed by 2,3-bisphosphoglycerate-dependent phosphoglycerate mutase: BME96_18125; 2,3-bisphosphoglycerate-independent phosphoglycerate mutase: BME96_13160; 2,3-bisphosphoglycerate-dependent phosphoglycerate mutase: BME96_06375.
Step 9: 2-Phospho-D-glycerate <=> Phosphoenolpyruvate. 2-Phospho-D-glycerate <=> Phosphoenolpyruvate + H2O (R00658, EC 4.2.1.11). Catalysed by enolase 1/2/3: BME96_13155.
Step 10: Phosphoenolpyruvate <=> Pyruvate. ATP + Pyruvate <=> ADP + Phosphoenolpyruvate (R00200, EC 2.7.1.40). Catalysed by pyruvate kinase: BME96_07600.

Histidine biosynthesis, PRPP => histidine (module M00026, complete in this genome)
Step 1: 5-Phospho-alpha-D-ribose 1-diphosphate <=> 1-(5-Phospho-D-ribosyl)-ATP. 1-(5-Phospho-D-ribosyl)-ATP + Diphosphate <=> ATP + 5-Phospho-alpha-D-ribose 1-diphosphate (R01071, EC 2.4.2.17). Catalysed by ATP phosphoribosyltransferase: BME96_01970; ATP phosphoribosyltransferase regulatory subunit: BME96_01975.
Step 2: 1-(5-Phospho-D-ribosyl)-ATP <=> Phosphoribosyl-AMP. 1-(5-Phospho-D-ribosyl)-ATP + H2O <=> Phosphoribosyl-AMP + Diphosphate (R04035, EC 3.6.1.31). Catalysed by phosphoribosyl-AMP cyclohydrolase / phosphoribosyl-ATP pyrophosphohydrolase: BME96_01940.
Step 3: Phosphoribosyl-AMP <=> 5-(5-Phospho-D-ribosylaminoformimino)-1-(5-phosphoribosyl)-imidazole-4-carboxamide. Phosphoribosyl-AMP + H2O <=> 5-(5-Phospho-D-ribosylaminoformimino)-1-(5-phosphoribosyl)-imidazole-4-carboxamide (R04037, EC 3.5.4.19). Catalysed by phosphoribosyl-AMP cyclohydrolase / phosphoribosyl-ATP pyrophosphohydrolase: BME96_01940.
Step 4: 5-(5-Phospho-D-ribosylaminoformimino)-1-(5-phosphoribosyl)-imidazole-4-carboxamide <=> N-(5'-Phospho-D-1'-ribulosylformimino)-5-amino-1-(5''-phospho-D-ribosyl)-4-imidazolecarboxamide (R04640, EC 5.3.1.16). Catalysed by phosphoribosylformimino-5-aminoimidazole carboxamide ribotide isomerase: BME96_01950.
Step 5: N-(5'-Phospho-D-1'-ribulosylformimino)-5-amino-1-(5''-phospho-D-ribosyl)-4-imidazolecarboxamide <=> D-erythro-1-(Imidazol-4-yl)glycerol 3-phosphate. N-(5'-Phospho-D-1'-ribulosylformimino)-5-amino-1-(5''-phospho-D-ribosyl)-4-imidazolecarboxamide + L-Glutamine <=> D-erythro-1-(Imidazol-4-yl)glycerol 3-phosphate + 1-(5'-Phosphoribosyl)-5-amino-4-imidazolecarboxamide + L-Glutamate (R04558, EC 4.3.2.10). Catalysed by imidazole glycerol-phosphate synthase subunit HisF: BME96_01945; imidazole glycerol-phosphate synthase subunit HisH: BME96_01955.
Step 6: D-erythro-1-(Imidazol-4-yl)glycerol 3-phosphate <=> 3-(Imidazol-4-yl)-2-oxopropyl phosphate. D-erythro-1-(Imidazol-4-yl)glycerol 3-phosphate <=> 3-(Imidazol-4-yl)-2-oxopropyl phosphate + H2O (R03457, EC 4.2.1.19). Catalysed by imidazoleglycerol-phosphate dehydratase: hisB (BME96_01960).
Step 7: 3-(Imidazol-4-yl)-2-oxopropyl phosphate <=> L-Histidinol phosphate. L-Histidinol phosphate + 2-Oxoglutarate <=> 3-(Imidazol-4-yl)-2-oxopropyl phosphate + L-Glutamate (R03243, EC 2.6.1.9). Catalysed by histidinol-phosphate aminotransferase: BME96_01935, BME96_09755.
Step 8: L-Histidinol phosphate <=> L-Histidinol. L-Histidinol phosphate + H2O <=> L-Histidinol + Orthophosphate (R03013, EC 3.1.3.15). Catalysed by histidinol-phosphatase (PHP family): BME96_01980.
Step 9: L-Histidinol <=> L-Histidinal. L-Histidinol + NAD+ <=> L-Histidinal + NADH + H+ (R03012, EC 1.1.1.23). Catalysed by histidinol dehydrogenase: BME96_01965.
Step 10: L-Histidinal <=> L-Histidine. L-Histidinal + H2O + NAD+ <=> L-Histidine + NADH + H+ (R01163, EC 1.1.1.23). Catalysed by histidinol dehydrogenase: BME96_01965.

Lysine biosynthesis, acetyl-DAP pathway, aspartate => lysine (module M00525, complete in this genome)
Step 1: L-Aspartate <=> 4-Phospho-L-aspartate. ATP + L-Aspartate <=> ADP + 4-Phospho-L-aspartate (R00480, EC 2.7.2.4). Catalysed by aspartate kinase: BME96_09275, BME96_10485.
Step 2: 4-Phospho-L-aspartate <=> L-Aspartate 4-semialdehyde. L-Aspartate 4-semialdehyde + Orthophosphate + NADP+ <=> 4-Phospho-L-aspartate + NADPH + H+ (R02291, EC 1.2.1.11). Catalysed by aspartate-semialdehyde dehydrogenase: BME96_10490.
Step 3: L-Aspartate 4-semialdehyde <=> (2S,4S)-4-Hydroxy-2,3,4,5-tetrahydrodipicolinate. L-Aspartate 4-semialdehyde + Pyruvate <=> (2S,4S)-4-Hydroxy-2,3,4,5-tetrahydrodipicolinate + H2O (R10147, EC 4.3.3.7). Catalysed by 4-hydroxy-tetrahydrodipicolinate synthase: BME96_10480, BME96_15650, BME96_18305.
